ecYeastGEM_batch (CellFactory-ecYeastGEM) (daiki-ida/FastKnock): Transport (part 19 of 35)
Organism: Saccharomyces cerevisiae S288C
4745 reactions and 582 genes.
The model file names no subsystems; reactions are grouped by the subsystem or pathway that their identifiers have in BiGG, VMH, KEGG or MetaCyc, so a group may be only a fragment of its pathway.

reaction | equation | compartment | EC | gene rule | PMID
TAG (1-16:1, 2-16:1, 3-16:0) transport, ER membrane-lipid particle (reversible) | triglyceride (1-16:1, 2-16:1, 3-16:0) [lipid particle] => triglyceride (1-16:1, 2-16:1, 3-16:0) [endoplasmic reticulum membrane] | several | - | - | -
triglyceride (1-16:1, 2-16:1, 3-16:0) [endoplasmic reticulum membrane] SLIME rxn | triglyceride (1-16:1, 2-16:1, 3-16:0) [endoplasmic reticulum membrane] => 0.803304 triglyceride backbone [endoplasmic reticulum membrane] + 0.256429 C16:0 chain [cytoplasm] + 0.508826 C16:1 chain [cytoplasm] | several | - | - | -
TAG (1-16:1, 2-16:1, 3-16:0) transport, ER membrane-lipid particle | triglyceride (1-16:1, 2-16:1, 3-16:0) [endoplasmic reticulum membrane] => triglyceride (1-16:1, 2-16:1, 3-16:0) [lipid particle] | several | - | - | -
diacylglycerol acyltransferase (1-16:1, 2-16:1, 3-16:1), lipid particle (No1) | palmitoleoyl-CoA(4-) [lipid particle] + diglyceride (1-16:1, 2-16:1) [lipid particle] + 0.00030193 prot_Q08650 [cytoplasm] => coenzyme A [lipid particle] + triglyceride (1-16:1, 2-16:1, 3-16:1) [lipid particle] | several | - | DGA1 [YOR245C] | -
diacylglycerol acyltransferase (1-16:1, 2-16:1, 3-18:0), lipid particle (No1) | stearoyl-CoA [lipid particle] + diglyceride (1-16:1, 2-16:1) [lipid particle] + 0.00030193 prot_Q08650 [cytoplasm] => coenzyme A [lipid particle] + triglyceride (1-16:1, 2-16:1, 3-18:0) [lipid particle] | several | - | DGA1 [YOR245C] | -
TAG (1-16:1, 2-16:1, 3-18:0) transport, ER membrane-lipid particle (reversible) | triglyceride (1-16:1, 2-16:1, 3-18:0) [lipid particle] => triglyceride (1-16:1, 2-16:1, 3-18:0) [endoplasmic reticulum membrane] | several | - | - | -
triglyceride (1-16:1, 2-16:1, 3-18:0) [endoplasmic reticulum membrane] SLIME rxn | triglyceride (1-16:1, 2-16:1, 3-18:0) [endoplasmic reticulum membrane] => 0.831358 triglyceride backbone [endoplasmic reticulum membrane] + 0.508826 C16:1 chain [cytoplasm] + 0.284483 C18:0 chain [cytoplasm] | several | - | - | -
TAG (1-16:1, 2-16:1, 3-18:0) transport, ER membrane-lipid particle | triglyceride (1-16:1, 2-16:1, 3-18:0) [endoplasmic reticulum membrane] => triglyceride (1-16:1, 2-16:1, 3-18:0) [lipid particle] | several | - | - | -
diacylglycerol acyltransferase (1-16:1, 2-16:1, 3-18:1), lipid particle (No1) | oleoyl-CoA [lipid particle] + diglyceride (1-16:1, 2-16:1) [lipid particle] + 0.00030193 prot_Q08650 [cytoplasm] => coenzyme A [lipid particle] + triglyceride (1-16:1, 2-16:1, 3-18:1) [lipid particle] | several | - | DGA1 [YOR245C] | -
glycerol-3-phosphate shuttle (reversible) | glycerol 3-phosphate [mitochondrion] => glycerol 3-phosphate [cytoplasm] | several | - | - | -
glycerol-3-phosphate shuttle | glycerol 3-phosphate [cytoplasm] => glycerol 3-phosphate [mitochondrion] | several | - | - | -
glycerol-3-phosphate dehydrogenase (fad) (No1) | FAD [mitochondrion] + glycerol 3-phosphate [mitochondrion] + 8.3417e-06 prot_P32191 [cytoplasm] => dihydroxyacetone phosphate [mitochondrion] + FADH2 [mitochondrion] | several | - | GUT2 [YIL155C] | -
dihydroxyacetone phosphate transport | dihydroxyacetone phosphate [mitochondrion] => dihydroxyacetone phosphate [cytoplasm] | several | - | - | -
dihydroxyacetone phosphate transport, cytoplasm-ER membrane | dihydroxyacetone phosphate [cytoplasm] => dihydroxyacetone phosphate [endoplasmic reticulum membrane] | several | - | - | -
dihydroxyacetone phosphate transport, cytoplasm-ER membrane (reversible) | dihydroxyacetone phosphate [endoplasmic reticulum membrane] => dihydroxyacetone phosphate [cytoplasm] | several | - | - | -
dihydroxyacetone phosphate transport, cytoplasm-lipid particle | dihydroxyacetone phosphate [cytoplasm] => dihydroxyacetone phosphate [lipid particle] | several | - | - | -
dihydroxyacetone phosphate transport, cytoplasm-lipid particle (reversible) | dihydroxyacetone phosphate [lipid particle] => dihydroxyacetone phosphate [cytoplasm] | several | - | - | -
dihydroxyacetone phosphate transport (reversible) | dihydroxyacetone phosphate [cytoplasm] => dihydroxyacetone phosphate [mitochondrion] | several | - | - | -
glycerol-3-phosphate dehydrogenase (NAD) (No1) | dihydroxyacetone phosphate [mitochondrion] + H+ [mitochondrion] + NADH [mitochondrion] + 2.4582e-06 prot_P41911 [cytoplasm] => glycerol 3-phosphate [mitochondrion] + NAD [mitochondrion] | several | - | GPD2 [YOL059W] | -
dihydroxyacetone phosphate acyltransferase (16:0), lipid particle (No1) | dihydroxyacetone phosphate [lipid particle] + palmitoyl-CoA [lipid particle] + 0.0030259 prot_P36148 [cytoplasm] => coenzyme A [lipid particle] + acylglycerone phosphate (16:0) [lipid particle] | several | - | GPT2 [YKR067W] | -
acyl dhap reductase (16:0), lipid particle (No1) | H+ [lipid particle] + acylglycerone phosphate (16:0) [lipid particle] + NADPH [lipid particle] + 0.12851 prot_P40471 [cytoplasm] => 1-acyl-sn-glycerol 3-phosphate (16:0) [lipid particle] + NADP(+) [lipid particle] | several | - | AYR1 [YIL124W] | -
dihydroxyacetone phosphate acyltransferase (16:1), lipid particle (No1) | dihydroxyacetone phosphate [lipid particle] + palmitoleoyl-CoA(4-) [lipid particle] + 0.0030259 prot_P36148 [cytoplasm] => coenzyme A [lipid particle] + acylglycerone phosphate (16:1) [lipid particle] | several | - | GPT2 [YKR067W] | -
acyl dhap reductase (16:1), lipid particle (No1) | H+ [lipid particle] + acylglycerone phosphate (16:1) [lipid particle] + NADPH [lipid particle] + 0.12851 prot_P40471 [cytoplasm] => 1-acyl-sn-glycerol 3-phosphate (16:1) [lipid particle] + NADP(+) [lipid particle] | several | - | AYR1 [YIL124W] | -
dihydroxyacetone phosphate acyltransferase (18:0), lipid particle (No1) | dihydroxyacetone phosphate [lipid particle] + stearoyl-CoA [lipid particle] + 0.0030259 prot_P36148 [cytoplasm] => coenzyme A [lipid particle] + acylglycerone phosphate (18:0) [lipid particle] | several | - | GPT2 [YKR067W] | -
acyl dhap reductase (18:0), lipid particle (No1) | H+ [lipid particle] + acylglycerone phosphate (18:0) [lipid particle] + NADPH [lipid particle] + 0.12851 prot_P40471 [cytoplasm] => 1-acyl-sn-glycerol 3-phosphate (18:0) [lipid particle] + NADP(+) [lipid particle] | several | - | AYR1 [YIL124W] | -
dihydroxyacetone phosphate acyltransferase (18:1), lipid particle (No1) | dihydroxyacetone phosphate [lipid particle] + oleoyl-CoA [lipid particle] + 0.0030259 prot_P36148 [cytoplasm] => coenzyme A [lipid particle] + acylglycerone phosphate (18:1) [lipid particle] | several | - | GPT2 [YKR067W] | -
acyl dhap reductase (18:1), lipid particle (No1) | H+ [lipid particle] + acylglycerone phosphate (18:1) [lipid particle] + NADPH [lipid particle] + 0.12851 prot_P40471 [cytoplasm] => 1-acyl-sn-glycerol 3-phosphate (18:1) [lipid particle] + NADP(+) [lipid particle] | several | - | AYR1 [YIL124W] | -
dihydroxyacetone phosphate acyltransferase (18:0), ER membrane (No1) | stearoyl-CoA [endoplasmic reticulum membrane] + dihydroxyacetone phosphate [endoplasmic reticulum membrane] + 0.0030259 prot_P36148 [cytoplasm] => coenzyme A [endoplasmic reticulum membrane] + acylglycerone phosphate (18:0) [endoplasmic reticulum membrane] | several | - | GPT2 [YKR067W] | -
acyl dhap reductase (18:0), ER membrane (No1) | H+ [endoplasmic reticulum membrane] + NADPH [endoplasmic reticulum membrane] + acylglycerone phosphate (18:0) [endoplasmic reticulum membrane] + 0.12851 prot_P40471 [cytoplasm] => NADP(+) [endoplasmic reticulum membrane] + 1-acyl-sn-glycerol 3-phosphate (18:0) [endoplasmic reticulum membrane] | several | - | AYR1 [YIL124W] | -
1-acyl-sn-glycerol-3-phosphate acyltransferase (1-18:0, 2-16:1), ER membrane (No1) | palmitoleoyl-CoA(4-) [endoplasmic reticulum membrane] + 1-acyl-sn-glycerol 3-phosphate (18:0) [endoplasmic reticulum membrane] + 8.2305e-06 prot_Q08548 [cytoplasm] => coenzyme A [endoplasmic reticulum membrane] + phosphatidate (1-18:0, 2-16:1) [endoplasmic reticulum membrane] | several | - | ALE1 [YOR175C] | -
CDP-diacylglycerol synthase (1-18:0, 2-16:1), ER membrane (No1) | H+ [endoplasmic reticulum membrane] + phosphatidate (1-18:0, 2-16:1) [endoplasmic reticulum membrane] + CTP [endoplasmic reticulum membrane] + 3.1141e-05 prot_P38221 [cytoplasm] => diphosphate [endoplasmic reticulum membrane] + CDP-diacylglycerol (1-18:0, 2-16:1) [endoplasmic reticulum membrane] | several | - | CDS1 [YBR029C] | -
PS synthase (1-18:0, 2-16:1), ER membrane (No1) | CDP-diacylglycerol (1-18:0, 2-16:1) [endoplasmic reticulum membrane] + L-serine [endoplasmic reticulum membrane] + 8.547e-07 prot_P08456 [cytoplasm] => H+ [endoplasmic reticulum membrane] + CMP [endoplasmic reticulum membrane] + phosphatidyl-L-serine (1-18:0, 2-16:1) [endoplasmic reticulum membrane] | several | - | CHO1 [YER026C] | -
phosphatidyl-L-serine (1-18:0, 2-16:1) [endoplasmic reticulum membrane] SLIME rxn | phosphatidyl-L-serine (1-18:0, 2-16:1) [endoplasmic reticulum membrane] => 0.762018 phosphatidyl-L-serine backbone [endoplasmic reticulum membrane] + 0.254413 C16:1 chain [cytoplasm] + 0.284483 C18:0 chain [cytoplasm] | several | - | - | -
phosphatidyl-L-serine (1-18:0, 2-16:1) transport, ER membrane-mitochondrial membrane | phosphatidyl-L-serine (1-18:0, 2-16:1) [endoplasmic reticulum membrane] => phosphatidyl-L-serine (1-18:0, 2-16:1) [mitochondrial membrane] | several | - | - | -
phosphatidyl-L-serine (1-18:0, 2-16:1) transport, ER membrane-mitochondrial membrane (reversible) | phosphatidyl-L-serine (1-18:0, 2-16:1) [mitochondrial membrane] => phosphatidyl-L-serine (1-18:0, 2-16:1) [endoplasmic reticulum membrane] | several | - | - | -
phosphatidyl-L-serine (1-18:0, 2-16:1) transport, ER membrane-vacuolar membrane | phosphatidyl-L-serine (1-18:0, 2-16:1) [endoplasmic reticulum membrane] => phosphatidyl-L-serine (1-18:0, 2-16:1) [vacuolar membrane] | several | - | - | -
phosphatidyl-L-serine (1-18:0, 2-16:1) transport, ER membrane-vacuolar membrane (reversible) | phosphatidyl-L-serine (1-18:0, 2-16:1) [vacuolar membrane] => phosphatidyl-L-serine (1-18:0, 2-16:1) [endoplasmic reticulum membrane] | several | - | - | -
phosphatidyl-L-serine (1-18:0, 2-16:1) transport, ER membrane-cell envelope (No1) | phosphatidyl-L-serine (1-18:0, 2-16:1) [endoplasmic reticulum membrane] + 2.1786e-06 prot_P40527 [cytoplasm] => phosphatidyl-L-serine (1-18:0, 2-16:1) [cell envelope] | several | - | NEO1 [YIL048W] | -
phosphatidyl-L-serine (1-18:0, 2-16:1) transport, ER membrane-cell envelope (reversible) (No1) | phosphatidyl-L-serine (1-18:0, 2-16:1) [cell envelope] + 2.1786e-06 prot_P40527 [cytoplasm] => phosphatidyl-L-serine (1-18:0, 2-16:1) [endoplasmic reticulum membrane] | several | - | NEO1 [YIL048W] | -
PS decarboxylase (1-18:0, 2-16:1), vacuolar membrane (No1) | H+ [vacuolar membrane] + phosphatidyl-L-serine (1-18:0, 2-16:1) [vacuolar membrane] + 0.0052083 prot_P53037 [cytoplasm] => carbon dioxide [vacuolar membrane] + phosphatidylethanolamine (1-18:0, 2-16:1) [vacuolar membrane] | several | - | PSD2 [YGR170W] | -
PS decarboxylase (1-18:0, 2-16:1), mitochondrial membrane (No1) | H+ [mitochondrial membrane] + phosphatidyl-L-serine (1-18:0, 2-16:1) [mitochondrial membrane] + 0.0052083 prot_P39006 [cytoplasm] => carbon dioxide [mitochondrial membrane] + phosphatidylethanolamine (1-18:0, 2-16:1) [mitochondrial membrane] | several | - | PSD1 [YNL169C] | -
PI synthase (1-18:0, 2-16:1), ER membrane (No1) | CDP-diacylglycerol (1-18:0, 2-16:1) [endoplasmic reticulum membrane] + myo-inositol [endoplasmic reticulum membrane] + 0.00061275 prot_P06197 [cytoplasm] => H+ [endoplasmic reticulum membrane] + CMP [endoplasmic reticulum membrane] + 1-phosphatidyl-1D-myo-inositol (1-18:0, 2-16:1) [endoplasmic reticulum membrane] | several | - | PIS1 [YPR113W] | -
1-phosphatidyl-1D-myo-inositol (1-18:0, 2-16:1) transport, ER membrane-Golgi membrane | 1-phosphatidyl-1D-myo-inositol (1-18:0, 2-16:1) [endoplasmic reticulum membrane] => 1-phosphatidyl-1D-myo-inositol (1-18:0, 2-16:1) [Golgi membrane] | several | - | - | -
1-phosphatidyl-1D-myo-inositol (1-18:0, 2-16:1) transport, ER membrane-Golgi membrane (reversible) | 1-phosphatidyl-1D-myo-inositol (1-18:0, 2-16:1) [Golgi membrane] => 1-phosphatidyl-1D-myo-inositol (1-18:0, 2-16:1) [endoplasmic reticulum membrane] | several | - | - | -
1-phosphatidyl-1D-myo-inositol (1-18:0, 2-16:1) transport, ER membrane-vacuolar membrane | 1-phosphatidyl-1D-myo-inositol (1-18:0, 2-16:1) [endoplasmic reticulum membrane] => 1-phosphatidyl-1D-myo-inositol (1-18:0, 2-16:1) [vacuolar membrane] | several | - | - | -
1-phosphatidyl-1D-myo-inositol (1-18:0, 2-16:1) transport, ER membrane-vacuolar membrane (reversible) | 1-phosphatidyl-1D-myo-inositol (1-18:0, 2-16:1) [vacuolar membrane] => 1-phosphatidyl-1D-myo-inositol (1-18:0, 2-16:1) [endoplasmic reticulum membrane] | several | - | - | -
1-phosphatidyl-1D-myo-inositol (1-18:0, 2-16:1) transport, ER membrane-cell envelope | 1-phosphatidyl-1D-myo-inositol (1-18:0, 2-16:1) [endoplasmic reticulum membrane] => 1-phosphatidyl-1D-myo-inositol (1-18:0, 2-16:1) [cell envelope] | several | - | - | -
1-phosphatidyl-1D-myo-inositol (1-18:0, 2-16:1) transport, ER membrane-cell envelope (reversible) | 1-phosphatidyl-1D-myo-inositol (1-18:0, 2-16:1) [cell envelope] => 1-phosphatidyl-1D-myo-inositol (1-18:0, 2-16:1) [endoplasmic reticulum membrane] | several | - | - | -
1-phosphatidyl-1D-myo-inositol (1-18:0, 2-16:1) transport, ER membrane-nucleus | 1-phosphatidyl-1D-myo-inositol (1-18:0, 2-16:1) [endoplasmic reticulum membrane] => 1-phosphatidyl-1D-myo-inositol (1-18:0, 2-16:1) [nucleus] | several | - | - | -
1-phosphatidyl-1D-myo-inositol (1-18:0, 2-16:1) transport, ER membrane-nucleus (reversible) | 1-phosphatidyl-1D-myo-inositol (1-18:0, 2-16:1) [nucleus] => 1-phosphatidyl-1D-myo-inositol (1-18:0, 2-16:1) [endoplasmic reticulum membrane] | several | - | - | -
1-phosphatidyl-1D-myo-inositol (1-18:0, 2-16:1) transport, cytoplasm-ER membrane (reversible) | 1-phosphatidyl-1D-myo-inositol (1-18:0, 2-16:1) [endoplasmic reticulum membrane] => 1-phosphatidyl-1D-myo-inositol (1-18:0, 2-16:1) [cytoplasm] | several | - | - | -
1-phosphatidyl-1D-myo-inositol (1-18:0, 2-16:1) transport, cytoplasm-ER membrane | 1-phosphatidyl-1D-myo-inositol (1-18:0, 2-16:1) [cytoplasm] => 1-phosphatidyl-1D-myo-inositol (1-18:0, 2-16:1) [endoplasmic reticulum membrane] | several | - | - | -
lysoPI acyltransferase (1-18:0, 2-16:1), ER membrane (reversible) (No1) | coenzyme A [endoplasmic reticulum membrane] + 1-phosphatidyl-1D-myo-inositol (1-18:0, 2-16:1) [endoplasmic reticulum membrane] + 5.3112e-05 prot_P38226 [cytoplasm] => stearoyl-CoA [endoplasmic reticulum membrane] + sn-2-acyl-1-lysophosphatidylinositol (16:1) [endoplasmic reticulum membrane] | several | - | CST26 [YBR042C] | -
glycerol-3-phosphate acyltransferase (18:0), ER membrane (No1) | stearoyl-CoA [endoplasmic reticulum membrane] + glycerol 3-phosphate [endoplasmic reticulum membrane] + 0.0030259 prot_P36148 [cytoplasm] => coenzyme A [endoplasmic reticulum membrane] + 1-acyl-sn-glycerol 3-phosphate (18:0) [endoplasmic reticulum membrane] | several | - | GPT2 [YKR067W] | -
lysoPI acyltransferase (1-18:0, 2-16:1), ER membrane (No1) | stearoyl-CoA [endoplasmic reticulum membrane] + sn-2-acyl-1-lysophosphatidylinositol (16:1) [endoplasmic reticulum membrane] + 0.0047081 prot_P38226 [cytoplasm] => coenzyme A [endoplasmic reticulum membrane] + 1-phosphatidyl-1D-myo-inositol (1-18:0, 2-16:1) [endoplasmic reticulum membrane] | several | - | CST26 [YBR042C] | -
lysoPI acyltransferase (1-18:0, 2-18:1), ER membrane (No1) | stearoyl-CoA [endoplasmic reticulum membrane] + sn-2-acyl-1-lysophosphatidylinositol (18:1) [endoplasmic reticulum membrane] + 0.0047081 prot_P38226 [cytoplasm] => coenzyme A [endoplasmic reticulum membrane] + 1-phosphatidyl-1D-myo-inositol (1-18:0, 2-18:1) [endoplasmic reticulum membrane] | several | - | CST26 [YBR042C] | -
1-phosphatidyl-1D-myo-inositol (1-18:0, 2-18:1) transport, ER membrane-Golgi membrane | 1-phosphatidyl-1D-myo-inositol (1-18:0, 2-18:1) [endoplasmic reticulum membrane] => 1-phosphatidyl-1D-myo-inositol (1-18:0, 2-18:1) [Golgi membrane] | several | - | - | -
1-phosphatidyl-1D-myo-inositol (1-18:0, 2-18:1) transport, ER membrane-Golgi membrane (reversible) | 1-phosphatidyl-1D-myo-inositol (1-18:0, 2-18:1) [Golgi membrane] => 1-phosphatidyl-1D-myo-inositol (1-18:0, 2-18:1) [endoplasmic reticulum membrane] | several | - | - | -
1-phosphatidyl-1D-myo-inositol (1-18:0, 2-18:1) transport, ER membrane-vacuolar membrane | 1-phosphatidyl-1D-myo-inositol (1-18:0, 2-18:1) [endoplasmic reticulum membrane] => 1-phosphatidyl-1D-myo-inositol (1-18:0, 2-18:1) [vacuolar membrane] | several | - | - | -
1-phosphatidyl-1D-myo-inositol (1-18:0, 2-18:1) transport, ER membrane-vacuolar membrane (reversible) | 1-phosphatidyl-1D-myo-inositol (1-18:0, 2-18:1) [vacuolar membrane] => 1-phosphatidyl-1D-myo-inositol (1-18:0, 2-18:1) [endoplasmic reticulum membrane] | several | - | - | -
1-phosphatidyl-1D-myo-inositol (1-18:0, 2-18:1) transport, ER membrane-cell envelope | 1-phosphatidyl-1D-myo-inositol (1-18:0, 2-18:1) [endoplasmic reticulum membrane] => 1-phosphatidyl-1D-myo-inositol (1-18:0, 2-18:1) [cell envelope] | several | - | - | -
1-phosphatidyl-1D-myo-inositol (1-18:0, 2-18:1) transport, ER membrane-cell envelope (reversible) | 1-phosphatidyl-1D-myo-inositol (1-18:0, 2-18:1) [cell envelope] => 1-phosphatidyl-1D-myo-inositol (1-18:0, 2-18:1) [endoplasmic reticulum membrane] | several | - | - | -
1-phosphatidyl-1D-myo-inositol (1-18:0, 2-18:1) transport, ER membrane-nucleus | 1-phosphatidyl-1D-myo-inositol (1-18:0, 2-18:1) [endoplasmic reticulum membrane] => 1-phosphatidyl-1D-myo-inositol (1-18:0, 2-18:1) [nucleus] | several | - | - | -
1-phosphatidyl-1D-myo-inositol (1-18:0, 2-18:1) transport, ER membrane-nucleus (reversible) | 1-phosphatidyl-1D-myo-inositol (1-18:0, 2-18:1) [nucleus] => 1-phosphatidyl-1D-myo-inositol (1-18:0, 2-18:1) [endoplasmic reticulum membrane] | several | - | - | -
1-phosphatidyl-1D-myo-inositol (1-18:0, 2-18:1) transport, cytoplasm-ER membrane (reversible) | 1-phosphatidyl-1D-myo-inositol (1-18:0, 2-18:1) [endoplasmic reticulum membrane] => 1-phosphatidyl-1D-myo-inositol (1-18:0, 2-18:1) [cytoplasm] | several | - | - | -
1-phosphatidyl-1D-myo-inositol (1-18:0, 2-18:1) transport, cytoplasm-ER membrane | 1-phosphatidyl-1D-myo-inositol (1-18:0, 2-18:1) [cytoplasm] => 1-phosphatidyl-1D-myo-inositol (1-18:0, 2-18:1) [endoplasmic reticulum membrane] | several | - | - | -
lysoPI acyltransferase (1-18:0, 2-18:1), ER membrane (reversible) (No1) | coenzyme A [endoplasmic reticulum membrane] + 1-phosphatidyl-1D-myo-inositol (1-18:0, 2-18:1) [endoplasmic reticulum membrane] + 5.3112e-05 prot_P38226 [cytoplasm] => stearoyl-CoA [endoplasmic reticulum membrane] + sn-2-acyl-1-lysophosphatidylinositol (18:1) [endoplasmic reticulum membrane] | several | - | CST26 [YBR042C] | -
sn-2-acyl-1-lysophosphatidylinositol (18:1) [endoplasmic reticulum membrane] SLIME rxn | sn-2-acyl-1-lysophosphatidylinositol (18:1) [endoplasmic reticulum membrane] => 0.592621 sn-2-acyl-1-lysophosphatidylinositol backbone [endoplasmic reticulum membrane] + 0.282467 C18:1 chain [cytoplasm] | several | - | - | -
sn-2-acyl-1-lysophosphatidylinositol transport | sn-2-acyl-1-lysophosphatidylinositol backbone [endoplasmic reticulum membrane] => sn-2-acyl-1-lysophosphatidylinositol backbone [cytoplasm] | several | - | - | -
phosphatidylinositol 4-kinase (1-18:0, 2-18:1), nucleus (No1) | ATP [nucleus] + 1-phosphatidyl-1D-myo-inositol (1-18:0, 2-18:1) [nucleus] + 0.00010028 prot_P39104 [cytoplasm] => ADP [nucleus] + H+ [nucleus] + 1-phosphatidyl-1D-myo-inositol 4-phosphate (1-18:0, 2-18:1) [nucleus] | several | - | PIK1 [YNL267W] | -
PI 4-P 5-kinase (1-18:0, 2-18:1), nucleus (No1) | ATP [nucleus] + 1-phosphatidyl-1D-myo-inositol 4-phosphate (1-18:0, 2-18:1) [nucleus] + 0.00015525 prot_P38994 [cytoplasm] => ADP [nucleus] + H+ [nucleus] + 1-phosphatidyl-1D-myo-inositol 4,5-bisphosphate (1-18:0, 2-18:1) [nucleus] | several | - | MSS4 [YDR208W] | -
1-phosphatidyl-1D-myo-inositol 4,5-bisphosphate (1-18:0, 2-18:1) transport, nucleus-cytoplasm | 1-phosphatidyl-1D-myo-inositol 4,5-bisphosphate (1-18:0, 2-18:1) [nucleus] => 1-phosphatidyl-1D-myo-inositol 4,5-bisphosphate (1-18:0, 2-18:1) [cytoplasm] | several | - | - | -
1-phosphatidyl-1D-myo-inositol 4,5-bisphosphate (1-18:0, 2-18:1) transport, cell envelope-cytoplasm (reversible) | 1-phosphatidyl-1D-myo-inositol 4,5-bisphosphate (1-18:0, 2-18:1) [cytoplasm] => 1-phosphatidyl-1D-myo-inositol 4,5-bisphosphate (1-18:0, 2-18:1) [cell envelope] | several | - | - | -
1-phosphatidyl-1D-myo-inositol 4,5-bisphosphate (1-18:0, 2-18:1) transport, cell envelope-cytoplasm | 1-phosphatidyl-1D-myo-inositol 4,5-bisphosphate (1-18:0, 2-18:1) [cell envelope] => 1-phosphatidyl-1D-myo-inositol 4,5-bisphosphate (1-18:0, 2-18:1) [cytoplasm] | several | - | - | -
1-phosphatidyl-1D-myo-inositol 4,5-bisphosphate (1-18:0, 2-18:1) transport, nucleus-cytoplasm (reversible) | 1-phosphatidyl-1D-myo-inositol 4,5-bisphosphate (1-18:0, 2-18:1) [cytoplasm] => 1-phosphatidyl-1D-myo-inositol 4,5-bisphosphate (1-18:0, 2-18:1) [nucleus] | several | - | - | -
PI 4,5-P2 phospholipase C (1-18:0, 2-18:1), nucleus (No1) | H2O [nucleus] + 1-phosphatidyl-1D-myo-inositol 4,5-bisphosphate (1-18:0, 2-18:1) [nucleus] + 3.2023e-07 prot_P32383 [cytoplasm] => 1D-myo-inositol 1,4,5-trisphosphate [nucleus] + H+ [nucleus] + diglyceride (1-18:0, 2-18:1) [nucleus] | several | - | PLC1 [YPL268W] | -
diglyceride (1-18:0, 2-18:1) transport, nucleus-cytoplasm | diglyceride (1-18:0, 2-18:1) [nucleus] => diglyceride (1-18:0, 2-18:1) [cytoplasm] | several | - | - | -
diglyceride (1-18:0, 2-18:1) transport, cytoplasm-lipid particle | diglyceride (1-18:0, 2-18:1) [cytoplasm] => diglyceride (1-18:0, 2-18:1) [lipid particle] | several | - | - | -
diglyceride (1-18:0, 2-18:1) transport, cytoplasm-lipid particle (reversible) | diglyceride (1-18:0, 2-18:1) [lipid particle] => diglyceride (1-18:0, 2-18:1) [cytoplasm] | several | - | - | -
diglyceride (1-18:0, 2-18:1) transport, nucleus-cytoplasm (reversible) | diglyceride (1-18:0, 2-18:1) [cytoplasm] => diglyceride (1-18:0, 2-18:1) [nucleus] | several | - | - | -
diacylglycerol acyltransferase (1-18:0, 2-18:1, 3-16:0), lipid particle (No1) | palmitoyl-CoA [lipid particle] + diglyceride (1-18:0, 2-18:1) [lipid particle] + 0.00030193 prot_Q08650 [cytoplasm] => coenzyme A [lipid particle] + triglyceride (1-18:0, 2-18:1, 3-16:0) [lipid particle] | several | - | DGA1 [YOR245C] | -
TAG (1-18:0, 2-18:1, 3-16:0) transport, ER membrane-lipid particle (reversible) | triglyceride (1-18:0, 2-18:1, 3-16:0) [lipid particle] => triglyceride (1-18:0, 2-18:1, 3-16:0) [endoplasmic reticulum membrane] | several | - | - | -
triglyceride (1-18:0, 2-18:1, 3-16:0) [endoplasmic reticulum membrane] SLIME rxn | triglyceride (1-18:0, 2-18:1, 3-16:0) [endoplasmic reticulum membrane] => 0.861427 triglyceride backbone [endoplasmic reticulum membrane] + 0.256429 C16:0 chain [cytoplasm] + 0.284483 C18:0 chain [cytoplasm] + 0.282467 C18:1 chain [cytoplasm] | several | - | - | -
TAG (1-18:0, 2-18:1, 3-16:0) transport, ER membrane-lipid particle | triglyceride (1-18:0, 2-18:1, 3-16:0) [endoplasmic reticulum membrane] => triglyceride (1-18:0, 2-18:1, 3-16:0) [lipid particle] | several | - | - | -
diacylglycerol acyltransferase (1-18:0, 2-18:1, 3-16:1), lipid particle (No1) | palmitoleoyl-CoA(4-) [lipid particle] + diglyceride (1-18:0, 2-18:1) [lipid particle] + 0.00030193 prot_Q08650 [cytoplasm] => coenzyme A [lipid particle] + triglyceride (1-18:0, 2-18:1, 3-16:1) [lipid particle] | several | - | DGA1 [YOR245C] | -
diacylglycerol acyltransferase (1-18:0, 2-18:1, 3-18:0), lipid particle (No1) | stearoyl-CoA [lipid particle] + diglyceride (1-18:0, 2-18:1) [lipid particle] + 0.00030193 prot_Q08650 [cytoplasm] => coenzyme A [lipid particle] + triglyceride (1-18:0, 2-18:1, 3-18:0) [lipid particle] | several | - | DGA1 [YOR245C] | -
TAG (1-18:0, 2-18:1, 3-18:0) transport, ER membrane-lipid particle (reversible) | triglyceride (1-18:0, 2-18:1, 3-18:0) [lipid particle] => triglyceride (1-18:0, 2-18:1, 3-18:0) [endoplasmic reticulum membrane] | several | - | - | -
triglyceride (1-18:0, 2-18:1, 3-18:0) [endoplasmic reticulum membrane] SLIME rxn | triglyceride (1-18:0, 2-18:1, 3-18:0) [endoplasmic reticulum membrane] => 0.889481 triglyceride backbone [endoplasmic reticulum membrane] + 0.568965 C18:0 chain [cytoplasm] + 0.282467 C18:1 chain [cytoplasm] | several | - | - | -
TAG (1-18:0, 2-18:1, 3-18:0) transport, ER membrane-lipid particle | triglyceride (1-18:0, 2-18:1, 3-18:0) [endoplasmic reticulum membrane] => triglyceride (1-18:0, 2-18:1, 3-18:0) [lipid particle] | several | - | - | -
diacylglycerol acyltransferase (1-18:0, 2-18:1, 3-18:1), lipid particle (No1) | oleoyl-CoA [lipid particle] + diglyceride (1-18:0, 2-18:1) [lipid particle] + 0.00030193 prot_Q08650 [cytoplasm] => coenzyme A [lipid particle] + triglyceride (1-18:0, 2-18:1, 3-18:1) [lipid particle] | several | - | DGA1 [YOR245C] | -
DAG lipase (1-18:0, 2-18:1), lipid particle (No1) | diglyceride (1-18:0, 2-18:1) [lipid particle] + H2O [lipid particle] + 2.2584e-05 prot_P40308 [cytoplasm] => H+ [lipid particle] + oleate [lipid particle] + 1-monoglyceride (18:0) [lipid particle] | several | - | TGL3 [YMR313C] | -
1-phosphatidyl-1D-myo-inositol 4,5-bisphosphate (1-18:0, 2-18:1) transport, cell envelope-ER membrane | 1-phosphatidyl-1D-myo-inositol 4,5-bisphosphate (1-18:0, 2-18:1) [cell envelope] => 1-phosphatidyl-1D-myo-inositol 4,5-bisphosphate (1-18:0, 2-18:1) [endoplasmic reticulum membrane] | several | - | - | -
1-phosphatidyl-1D-myo-inositol 4,5-bisphosphate (1-18:0, 2-18:1) transport, cell envelope-ER membrane (reversible) | 1-phosphatidyl-1D-myo-inositol 4,5-bisphosphate (1-18:0, 2-18:1) [endoplasmic reticulum membrane] => 1-phosphatidyl-1D-myo-inositol 4,5-bisphosphate (1-18:0, 2-18:1) [cell envelope] | several | - | - | -
PI 4,5-P2 phosphatase (1-18:0, 2-18:1), ER membrane (No1) | H2O [endoplasmic reticulum membrane] + 1-phosphatidyl-1D-myo-inositol 4,5-bisphosphate (1-18:0, 2-18:1) [endoplasmic reticulum membrane] + 2.5253e-05 prot_Q08227 [cytoplasm] => phosphate [endoplasmic reticulum membrane] + 1-phosphatidyl-1D-myo-inositol 4-phosphate (1-18:0, 2-18:1) [endoplasmic reticulum membrane] | several | - | INP54 [YOL065C] | -
1-phosphatidyl-1D-myo-inositol 4-phosphate (1-18:0, 2-18:1) transport, cell envelope-ER membrane (reversible) | 1-phosphatidyl-1D-myo-inositol 4-phosphate (1-18:0, 2-18:1) [endoplasmic reticulum membrane] => 1-phosphatidyl-1D-myo-inositol 4-phosphate (1-18:0, 2-18:1) [cell envelope] | several | - | - | -
1-phosphatidyl-1D-myo-inositol 4-phosphate (1-18:0, 2-18:1) transport, cell envelope-cytoplasm | 1-phosphatidyl-1D-myo-inositol 4-phosphate (1-18:0, 2-18:1) [cell envelope] => 1-phosphatidyl-1D-myo-inositol 4-phosphate (1-18:0, 2-18:1) [cytoplasm] | several | - | - | -
1-phosphatidyl-1D-myo-inositol 4-phosphate (1-18:0, 2-18:1) transport, cell envelope-cytoplasm (reversible) | 1-phosphatidyl-1D-myo-inositol 4-phosphate (1-18:0, 2-18:1) [cytoplasm] => 1-phosphatidyl-1D-myo-inositol 4-phosphate (1-18:0, 2-18:1) [cell envelope] | several | - | - | -
1-phosphatidyl-1D-myo-inositol 4-phosphate (1-18:0, 2-18:1) transport, cell envelope-ER membrane | 1-phosphatidyl-1D-myo-inositol 4-phosphate (1-18:0, 2-18:1) [cell envelope] => 1-phosphatidyl-1D-myo-inositol 4-phosphate (1-18:0, 2-18:1) [endoplasmic reticulum membrane] | several | - | - | -
PI 4-P phosphatase (1-18:0, 2-18:1), ER membrane (No1) | H2O [endoplasmic reticulum membrane] + 1-phosphatidyl-1D-myo-inositol 4-phosphate (1-18:0, 2-18:1) [endoplasmic reticulum membrane] + 3.3347e-07 prot_P32368 [cytoplasm] => phosphate [endoplasmic reticulum membrane] + 1-phosphatidyl-1D-myo-inositol (1-18:0, 2-18:1) [endoplasmic reticulum membrane] | several | - | SAC1 [YKL212W] | -
PI 4-P 5-kinase (1-18:0, 2-18:1), cell envelope (No1) | ATP [cell envelope] + 1-phosphatidyl-1D-myo-inositol 4-phosphate (1-18:0, 2-18:1) [cell envelope] + 0.00015525 prot_P38994 [cytoplasm] => H+ [cell envelope] + ADP [cell envelope] + 1-phosphatidyl-1D-myo-inositol 4,5-bisphosphate (1-18:0, 2-18:1) [cell envelope] | several | - | MSS4 [YDR208W] | -
PI phospholipase B (1-18:0, 2-18:1), cell envelope (No1) | 1-phosphatidyl-1D-myo-inositol (1-18:0, 2-18:1) [cell envelope] + H2O [cell envelope] + 2.6168e-07 prot_Q08108 [cytoplasm] => H+ [cell envelope] + oleate [cell envelope] + 1-acylglycerophosphoinositol (18:0) [cell envelope] | several | - | PLB3 [YOL011W] | -
LPI phospholipase B (18:0), cell envelope (No1) | H2O [cell envelope] + 1-acylglycerophosphoinositol (18:0) [cell envelope] + 2.6168e-07 prot_Q08108 [cytoplasm] => H+ [cell envelope] + stearate [cell envelope] + 1-(sn-glycero-3-phospho)-1D-myo-inositol [cell envelope] | several | - | PLB3 [YOL011W] | -
phosphatidylinositol 4-kinase (1-18:0, 2-18:1), vacuolar membrane (No1) | ATP [vacuolar membrane] + 1-phosphatidyl-1D-myo-inositol (1-18:0, 2-18:1) [vacuolar membrane] + 0.00010028 prot_P42951 [cytoplasm] => H+ [vacuolar membrane] + ADP [vacuolar membrane] + 1-phosphatidyl-1D-myo-inositol 4-phosphate (1-18:0, 2-18:1) [vacuolar membrane] | several | - | LSB6 [YJL100W] | -
phosphatidylinositol 3-kinase (1-18:0, 2-18:1), vacuolar membrane (No1) | ATP [vacuolar membrane] + 1-phosphatidyl-1D-myo-inositol (1-18:0, 2-18:1) [vacuolar membrane] + 1.7361 prot_P22219 [cytoplasm] + 1.7361 prot_P22543 [cytoplasm] => H+ [vacuolar membrane] + ADP [vacuolar membrane] + 1-phosphatidyl-1D-myo-inositol 3-phosphate (1-18:0, 2-18:1) [vacuolar membrane] | several | - | VPS15 [YBR097W] and VPS34 [YLR240W] | -
1-phosphatidyl-1D-myo-inositol 3-phosphate (1-18:0, 2-18:1) transport, vacuolar membrane-ER membrane | 1-phosphatidyl-1D-myo-inositol 3-phosphate (1-18:0, 2-18:1) [vacuolar membrane] => 1-phosphatidyl-1D-myo-inositol 3-phosphate (1-18:0, 2-18:1) [endoplasmic reticulum membrane] | several | - | - | -
1-phosphatidyl-1D-myo-inositol 3-phosphate (1-18:0, 2-18:1) transport, vacuolar membrane-ER membrane (reversible) | 1-phosphatidyl-1D-myo-inositol 3-phosphate (1-18:0, 2-18:1) [endoplasmic reticulum membrane] => 1-phosphatidyl-1D-myo-inositol 3-phosphate (1-18:0, 2-18:1) [vacuolar membrane] | several | - | - | -
1-phosphatidyl-1D-myo-inositol 3-phosphate (1-18:0, 2-18:1) transport, vacuolar membrane-Golgi membrane | 1-phosphatidyl-1D-myo-inositol 3-phosphate (1-18:0, 2-18:1) [vacuolar membrane] => 1-phosphatidyl-1D-myo-inositol 3-phosphate (1-18:0, 2-18:1) [Golgi membrane] | several | - | - | -
1-phosphatidyl-1D-myo-inositol 3-phosphate (1-18:0, 2-18:1) transport, vacuolar membrane-Golgi membrane (reversible) | 1-phosphatidyl-1D-myo-inositol 3-phosphate (1-18:0, 2-18:1) [Golgi membrane] => 1-phosphatidyl-1D-myo-inositol 3-phosphate (1-18:0, 2-18:1) [vacuolar membrane] | several | - | - | -
PI 3-P 5-kinase (1-18:0, 2-18:1), vacuolar membrane (No1) | ATP [vacuolar membrane] + 1-phosphatidyl-1D-myo-inositol 3-phosphate (1-18:0, 2-18:1) [vacuolar membrane] + 4.9781e-06 prot_P34756 [cytoplasm] => H+ [vacuolar membrane] + ADP [vacuolar membrane] + 1-phosphatidyl-1D-myo-inositol 3,5-bisphosphate (1-18:0, 2-18:1) [vacuolar membrane] | several | - | FAB1 [YFR019W] | -
1-phosphatidyl-1D-myo-inositol 3,5-bisphosphate (1-18:0, 2-18:1) transport, vacuolar membrane-cytoplasm | 1-phosphatidyl-1D-myo-inositol 3,5-bisphosphate (1-18:0, 2-18:1) [vacuolar membrane] => 1-phosphatidyl-1D-myo-inositol 3,5-bisphosphate (1-18:0, 2-18:1) [cytoplasm] | several | - | - | -
1-phosphatidyl-1D-myo-inositol 3,5-bisphosphate (1-18:0, 2-18:1) transport, vacuolar membrane-cytoplasm (reversible) | 1-phosphatidyl-1D-myo-inositol 3,5-bisphosphate (1-18:0, 2-18:1) [cytoplasm] => 1-phosphatidyl-1D-myo-inositol 3,5-bisphosphate (1-18:0, 2-18:1) [vacuolar membrane] | several | - | - | -
1-phosphatidyl-1D-myo-inositol 3,5-bisphosphate (1-18:0, 2-18:1) transport, vacuolar membrane-cell envelope | 1-phosphatidyl-1D-myo-inositol 3,5-bisphosphate (1-18:0, 2-18:1) [vacuolar membrane] => 1-phosphatidyl-1D-myo-inositol 3,5-bisphosphate (1-18:0, 2-18:1) [cell envelope] | several | - | - | -
1-phosphatidyl-1D-myo-inositol 3,5-bisphosphate (1-18:0, 2-18:1) transport, vacuolar membrane-cell envelope (reversible) | 1-phosphatidyl-1D-myo-inositol 3,5-bisphosphate (1-18:0, 2-18:1) [cell envelope] => 1-phosphatidyl-1D-myo-inositol 3,5-bisphosphate (1-18:0, 2-18:1) [vacuolar membrane] | several | - | - | -
PI 3,5-P2 phosphatase (1-18:0, 2-18:1), vacuolar membrane (No1) | H2O [vacuolar membrane] + 1-phosphatidyl-1D-myo-inositol 3,5-bisphosphate (1-18:0, 2-18:1) [vacuolar membrane] + 3.3347e-07 prot_P42837 [cytoplasm] + 3.3347e-07 prot_Q06708 [cytoplasm] => phosphate [vacuolar membrane] + 1-phosphatidyl-1D-myo-inositol 3-phosphate (1-18:0, 2-18:1) [vacuolar membrane] | several | - | VAC14 [YLR386W] and FIG4 [YNL325C] | -
PI 3-P phosphatase (1-18:0, 2-18:1), Golgi membrane (No1) | H2O [Golgi membrane] + 1-phosphatidyl-1D-myo-inositol 3-phosphate (1-18:0, 2-18:1) [Golgi membrane] + 3.3347e-07 prot_P32368 [cytoplasm] => phosphate [Golgi membrane] + 1-phosphatidyl-1D-myo-inositol (1-18:0, 2-18:1) [Golgi membrane] | several | - | SAC1 [YKL212W] | -
phosphatidylinositol 4-kinase (1-18:0, 2-18:1), Golgi membrane (No1) | ATP [Golgi membrane] + 1-phosphatidyl-1D-myo-inositol (1-18:0, 2-18:1) [Golgi membrane] + 0.00010028 prot_P39104 [cytoplasm] + 0.00010028 prot_Q06389 [cytoplasm] => H+ [Golgi membrane] + ADP [Golgi membrane] + 1-phosphatidyl-1D-myo-inositol 4-phosphate (1-18:0, 2-18:1) [Golgi membrane] | several | - | FRQ1 [YDR373W] and PIK1 [YNL267W] | -
PI 4-P phosphatase (1-18:0, 2-18:1), Golgi membrane (No1) | H2O [Golgi membrane] + 1-phosphatidyl-1D-myo-inositol 4-phosphate (1-18:0, 2-18:1) [Golgi membrane] + 3.3347e-07 prot_P32368 [cytoplasm] => phosphate [Golgi membrane] + 1-phosphatidyl-1D-myo-inositol (1-18:0, 2-18:1) [Golgi membrane] | several | - | SAC1 [YKL212W] | -
inositolphosphotransferase (PI (1-18:0, 2-18:1) MIPC-A (C24)) (No1) | mannosylinositol phosphorylceramide A (C24) [Golgi] + 1-phosphatidyl-1D-myo-inositol (1-18:0, 2-18:1) [Golgi membrane] + 2.8144e-07 prot_P38954 [cytoplasm] => inositol phosphomannosylinositol phosphoceramide A (C24) [Golgi] + diglyceride (1-18:0, 2-18:1) [Golgi membrane] | several | - | IPT1 [YDR072C] | -
inositolphosphotransferase (PI (1-18:0, 2-18:1) MIPC-A (C26)) (No1) | mannosylinositol phosphorylceramide A (C26) [Golgi] + 1-phosphatidyl-1D-myo-inositol (1-18:0, 2-18:1) [Golgi membrane] + 2.8144e-07 prot_P38954 [cytoplasm] => inositol phosphomannosylinositol phosphoceramide A (C26) [Golgi] + diglyceride (1-18:0, 2-18:1) [Golgi membrane] | several | - | IPT1 [YDR072C] | -
inositolphosphotransferase (PI (1-18:0, 2-18:1) MIPC-B' (C24)) (No1) | mannosylinositol phosphorylceramide B' (C24) [Golgi] + 1-phosphatidyl-1D-myo-inositol (1-18:0, 2-18:1) [Golgi membrane] + 2.8144e-07 prot_P38954 [cytoplasm] => inositol phosphomannosylinositol phosphoceramide B' (C24) [Golgi] + diglyceride (1-18:0, 2-18:1) [Golgi membrane] | several | - | IPT1 [YDR072C] | -
inositolphosphotransferase (PI (1-18:0, 2-18:1) MIPC-B' (C26)) (No1) | mannosylinositol phosphorylceramide B' (C26) [Golgi] + 1-phosphatidyl-1D-myo-inositol (1-18:0, 2-18:1) [Golgi membrane] + 2.8144e-07 prot_P38954 [cytoplasm] => inositol phosphomannosylinositol phosphoceramide B' (C26) [Golgi] + diglyceride (1-18:0, 2-18:1) [Golgi membrane] | several | - | IPT1 [YDR072C] | -
inositolphosphotransferase (PI (1-18:0, 2-18:1) MIPC-B (C24)) (No1) | mannosylinositol phosphorylceramide B (C24) [Golgi] + 1-phosphatidyl-1D-myo-inositol (1-18:0, 2-18:1) [Golgi membrane] + 2.8144e-07 prot_P38954 [cytoplasm] => inositol phosphomannosylinositol phosphoceramide B (C24) [Golgi] + diglyceride (1-18:0, 2-18:1) [Golgi membrane] | several | - | IPT1 [YDR072C] | -
inositolphosphotransferase (PI (1-18:0, 2-18:1) MIPC-B (C26)) (No1) | mannosylinositol phosphorylceramide B (C26) [Golgi] + 1-phosphatidyl-1D-myo-inositol (1-18:0, 2-18:1) [Golgi membrane] + 2.8144e-07 prot_P38954 [cytoplasm] => inositol phosphomannosylinositol phosphoceramide B (C26) [Golgi] + diglyceride (1-18:0, 2-18:1) [Golgi membrane] | several | - | IPT1 [YDR072C] | -
inositolphosphotransferase (PI (1-18:0, 2-18:1) MIPC-C (C24)) (No1) | mannosylinositol phosphorylceramide C (C24) [Golgi] + 1-phosphatidyl-1D-myo-inositol (1-18:0, 2-18:1) [Golgi membrane] + 2.8144e-07 prot_P38954 [cytoplasm] => inositol phosphomannosylinositol phosphoceramide C (C24) [Golgi] + diglyceride (1-18:0, 2-18:1) [Golgi membrane] | several | - | IPT1 [YDR072C] | -
inositolphosphotransferase (PI (1-18:0, 2-18:1) MIPC-C (C26)) (No1) | mannosylinositol phosphorylceramide C (C26) [Golgi] + 1-phosphatidyl-1D-myo-inositol (1-18:0, 2-18:1) [Golgi membrane] + 2.8144e-07 prot_P38954 [cytoplasm] => inositol phosphomannosylinositol phosphoceramide C (C26) [Golgi] + diglyceride (1-18:0, 2-18:1) [Golgi membrane] | several | - | IPT1 [YDR072C] | -
inositolphosphotransferase (PI (1-18:0, 2-18:1) MIPC-D (C24)) (No1) | mannosylinositol phosphorylceramide D (C24) [Golgi] + 1-phosphatidyl-1D-myo-inositol (1-18:0, 2-18:1) [Golgi membrane] + 2.8144e-07 prot_P38954 [cytoplasm] => inositol phosphomannosylinositol phosphoceramide D (C24) [Golgi] + diglyceride (1-18:0, 2-18:1) [Golgi membrane] | several | - | IPT1 [YDR072C] | -